A KEGG organism pathway
Organism: Pseudodesulfovibrio methanolicus (Prokaryotes > Bacteria > Thermodesulfobacteriota > Pseudodesulfovibrio)
Genes are placed on KEGG's reference pathway by orthology. The organism may not use every step.
Only part of this genome's gene assignments is listed here. (part 4 of 4)

[Further reactions]
  (S)-Methylmalonate semialdehyde <=> L-3-Aminoisobutanoate. L-3-Aminoisobutanoate + 2-Oxoglutarate <=> (S)-Methylmalonate semialdehyde + L-Glutamate (R04188, EC 2.6.1.22). Catalysed by 4-aminobutyrate aminotransferase / (S)-3-amino-2-methylpropionate transaminase / 5-aminovalerate transaminase: gabT.
  Itaconate <=> Itaconyl-CoA. ATP + Itaconate + CoA <=> ADP + Orthophosphate + Itaconyl-CoA (R02404, EC 6.2.1.5). Catalysed by succinyl-CoA synthetase alpha subunit: sucD.
  6-Deoxy-5-ketofructose 1-phosphate <=> 2-Amino-3,7-dideoxy-D-threo-hept-6-ulosonic acid. L-Aspartate 4-semialdehyde + 6-Deoxy-5-ketofructose 1-phosphate <=> 2-Amino-3,7-dideoxy-D-threo-hept-6-ulosonic acid + Hydroxypyruvaldehyde phosphate (R08568, EC 2.2.1.10). Catalysed by fructose-bisphosphate aldolase / 2-amino-3,7-dideoxy-D-threo-hept-6-ulosonate synthase: V8V93_13880.
  GTP <=> GMP. GTP + H2O <=> GMP + Diphosphate (R00426, EC 3.6.1.9). Catalysed by nucleoside triphosphate diphosphatase: mazG.
  GTP <=> Guanosine 3'-diphosphate 5'-triphosphate. ATP + GTP <=> AMP + Guanosine 3'-diphosphate 5'-triphosphate (R00429, EC 2.7.6.5). Catalysed by GTP diphosphokinase / guanosine-3',5'-bis(diphosphate) 3'-diphosphatase: V8V93_10110.
  Guanosine 3',5'-bis(diphosphate) <=> GDP. Guanosine 3',5'-bis(diphosphate) + H2O <=> GDP + Diphosphate (R00336, EC 3.1.7.2). Catalysed by GTP diphosphokinase / guanosine-3',5'-bis(diphosphate) 3'-diphosphatase: V8V93_10110.
  GDP <=> GTP. GTP + Pyruvate <=> GDP + Phosphoenolpyruvate (R00430, EC 2.7.1.40). Catalysed by pyruvate kinase: pyk.
  Guanine <=> GMP. GMP + Diphosphate <=> Guanine + 5-Phospho-alpha-D-ribose 1-diphosphate (R01229, EC 2.4.2.22, 2.4.2.8). Catalysed by hypoxanthine phosphoribosyltransferase: hpt (V8V93_03545); xanthine phosphoribosyltransferase: gpt (V8V93_12790).
  Xanthine <=> Xanthosine 5'-phosphate. Xanthosine 5'-phosphate + Diphosphate <=> Xanthine + 5-Phospho-alpha-D-ribose 1-diphosphate (R02142, EC 2.4.2.22, 2.4.2.8). Catalysed by hypoxanthine phosphoribosyltransferase: hpt; xanthine phosphoribosyltransferase: gpt.
  Xanthosine 5'-phosphate <=> Xanthosine. Xanthosine 5'-phosphate + H2O <=> Xanthosine + Orthophosphate (R02719, EC 3.1.3.5). Catalysed by 5'/3'-nucleotidase: surE.
  dGTP <=> dGMP. dGTP + H2O <=> dGMP + Diphosphate (R01855, EC 3.6.1.-). Catalysed by XTP/dITP diphosphohydrolase: rdgB (V8V93_01010).
  dGTP <=> Deoxyguanosine. dGTP + H2O <=> Deoxyguanosine + Triphosphate (R01856, EC 3.1.5.1). Catalysed by dGTPase: dgt (V8V93_00850).
  Deoxyguanosine <=> dGMP. dGMP + H2O <=> Deoxyguanosine + Orthophosphate (R01968, EC 3.1.3.5). Catalysed by 5'/3'-nucleotidase: surE.
  Tetrahydrofolate <=> 10-Formyltetrahydrofolate. 10-Formyltetrahydrofolate + H2O <=> Formate + Tetrahydrofolate (R00944, EC 3.5.1.10). Catalysed by formyltetrahydrofolate deformylase: purU (V8V93_08315).
  Tetrahydrofolate <=> 10-Formyltetrahydrofolate. L-Methionyl-tRNA + 10-Formyltetrahydrofolate <=> Tetrahydrofolate + N-Formylmethionyl-tRNA (R03940, EC 2.1.2.9). Catalysed by methionyl-tRNA formyltransferase: fmt (V8V93_01425).
  Tetrahydrofolate <=> 5,10-Methenyltetrahydrofolate. 5'-Phosphoribosylglycinamide + 5,10-Methenyltetrahydrofolate + H2O <=> 5'-Phosphoribosyl-N-formylglycinamide + Tetrahydrofolate (R04326, EC 2.1.2.2). Catalysed by phosphoribosylglycinamide formyltransferase 1: purN.
  AMP <=> Adenine. AMP + Diphosphate <=> Adenine + 5-Phospho-alpha-D-ribose 1-diphosphate (R00190, EC 2.4.2.7). Catalysed by adenine phosphoribosyltransferase: V8V93_12420.
  ATP <=> AMP. ATP + H2O <=> AMP + Diphosphate (R00087, EC 3.6.1.9). Catalysed by nucleoside triphosphate diphosphatase: mazG.
  dATP <=> dADP. dATP + Pyruvate <=> dADP + Phosphoenolpyruvate (R01138, EC 2.7.1.40). Catalysed by pyruvate kinase: pyk.
  dAMP <=> Deoxyadenosine. dAMP + H2O <=> Deoxyadenosine + Orthophosphate (R02088, EC 3.1.3.5). Catalysed by 5'/3'-nucleotidase: surE.
  1-(5'-Phosphoribosyl)-5-amino-4-imidazolecarboxamide <=> 5-Amino-4-imidazolecarboxyamide. 1-(5'-Phosphoribosyl)-5-amino-4-imidazolecarboxamide + Diphosphate <=> 5-Amino-4-imidazolecarboxyamide + 5-Phospho-alpha-D-ribose 1-diphosphate (R04378, EC 2.4.2.7). Catalysed by adenine phosphoribosyltransferase: V8V93_12420.
  IMP <=> Hypoxanthine. IMP + Diphosphate <=> Hypoxanthine + 5-Phospho-alpha-D-ribose 1-diphosphate (R01132, EC 2.4.2.8). Catalysed by hypoxanthine phosphoribosyltransferase: hpt.
  Dimethylallyl diphosphate <=> tRNA containing 6-isopentenyladenosine. Dimethylallyl diphosphate + tRNA adenine <=> Diphosphate + tRNA containing 6-isopentenyladenosine (R01122, EC 2.5.1.75). Catalysed by tRNA dimethylallyltransferase: miaA (V8V93_10840).
  2-Oxobutanoate <=> Propanoyl-CoA. 2 Oxidized ferredoxin + 2-Oxobutanoate + CoA <=> 2 Reduced ferredoxin + Propanoyl-CoA + CO2 + 2 H+ (R01199, EC 1.2.7.1). Catalysed by pyruvate ferredoxin oxidoreductase delta subunit: V8V93_07195; 2-oxoisovalerate/pyruvate ferredoxin oxidoreductase gamma subunit: V8V93_07190.
  (S)-3-Methyl-2-oxopentanoic acid <=> (S)-2-Methylbutanoyl-CoA. (S)-3-Methyl-2-oxopentanoic acid + CoA + 2 Oxidized ferredoxin <=> (S)-2-Methylbutanoyl-CoA + CO2 + 2 Reduced ferredoxin + H+ (R08567, EC 1.2.7.7). Catalysed by 2-oxoisovalerate/pyruvate ferredoxin oxidoreductase gamma subunit: V8V93_07190.
  D-Fructose <=> D-Fructose 6-phosphate. ATP + D-Fructose <=> ADP + D-Fructose 6-phosphate (R00760, EC 2.7.1.4). Catalysed by fructokinase: V8V93_00875.
  D-Fructose 1-phosphate <=> Glycerone phosphate. D-Fructose 1-phosphate <=> Glycerone phosphate + D-Glyceraldehyde (R02568, EC 4.1.2.13). Catalysed by fructose-bisphosphate aldolase / 2-amino-3,7-dideoxy-D-threo-hept-6-ulosonate synthase: V8V93_13880.
  D-Mannose <=> D-Mannose 6-phosphate. Protein N(pi)-phospho-L-histidine + D-Mannose <=> Protein histidine + D-Mannose 6-phosphate (R02630, EC 2.7.1.191). Catalysed by mannose PTS system EIIA component: V8V93_12505.
  CTP <=> CMP. CTP + H2O <=> CMP + Diphosphate (R00515, EC 3.6.1.9). Catalysed by nucleoside triphosphate diphosphatase: mazG.
  CMP <=> Cytidine. CMP + H2O <=> Cytidine + Orthophosphate (R00511, EC 3.1.3.5). Catalysed by 5'/3'-nucleotidase: surE.
  CDP <=> CMP. ATP + CMP <=> ADP + CDP (R00512, EC 2.7.4.25). Catalysed by CMP/dCMP kinase: cmk (V8V93_01030).
  dUDP <=> dUMP. ATP + dUMP <=> ADP + dUDP (R02098, EC 2.7.4.9). Catalysed by dTMP kinase: tmk.
  L-Serine <=> 5,10-Methylenetetrahydromethanopterin. L-Serine + 5,6,7,8-Tetrahydromethanopterin <=> 5,10-Methylenetetrahydromethanopterin + Glycine + H2O (R09099, EC 2.1.2.1). Catalysed by glycine hydroxymethyltransferase: glyA.
  Hydroxyproline <=> L-1-Pyrroline-3-hydroxy-5-carboxylate. Hydroxyproline + NAD+ <=> L-1-Pyrroline-3-hydroxy-5-carboxylate + NADH + H+ (R03291, EC 1.5.1.2). Catalysed by pyrroline-5-carboxylate reductase: proC.
  Hydroxyproline <=> L-1-Pyrroline-3-hydroxy-5-carboxylate. Hydroxyproline + NADP+ <=> L-1-Pyrroline-3-hydroxy-5-carboxylate + NADPH + H+ (R03293, EC 1.5.1.2). Catalysed by pyrroline-5-carboxylate reductase: proC.
  UMP <=> UTP. UTP + H2O <=> UMP + Diphosphate (R00662, EC 3.6.1.9). Catalysed by nucleoside triphosphate diphosphatase: mazG.
  UMP <=> Uridine. UMP + H2O <=> Uridine + Orthophosphate (R00963, EC 3.1.3.5). Catalysed by 5'/3'-nucleotidase: surE.
  UMP <=> Uracil. UMP + Diphosphate <=> Uracil + 5-Phospho-alpha-D-ribose 1-diphosphate (R00966, EC 2.4.2.9). Catalysed by uracil phosphoribosyltransferase: upp (V8V93_08625); pyrimidine operon attenuation protein / uracil phosphoribosyltransferase: pyrR (V8V93_19175).
  Thiamin diphosphate <=> Thiamin monophosphate. Thiamin diphosphate + H2O <=> Thiamin monophosphate + Orthophosphate (R00615, EC 3.6.1.-). Catalysed by ribosome biogenesis GTPase / thiamine phosphate phosphatase: rsgA.
  Links Ubiquinol and Ubiquinone. 2 Ubiquinol + Oxygen + 4 H+ <=> 2 Ubiquinone + 2 H2O + 4 H+ (R11325, EC 7.1.1.7). Catalysed by cytochrome bd ubiquinol oxidase subunit II: cydB (V8V93_01185), V8V93_16405.
  UDP-N-acetylmuramoyl-L-alanyl-gamma-D-glutamyl-meso-2,6-diaminopimelate <=> UDP-N-acetylmuramoyl-L-alanyl-D-glutamyl-6-carboxy-L-lysyl-D-alanyl-D-alanine. ATP + UDP-N-acetylmuramoyl-L-alanyl-gamma-D-glutamyl-meso-2,6-diaminopimelate + D-Alanyl-D-alanine <=> ADP + Orthophosphate + UDP-N-acetylmuramoyl-L-alanyl-D-glutamyl-6-carboxy-L-lysyl-D-alanyl-D-alanine (R04617, EC 6.3.2.10). Catalysed by UDP-N-acetylmuramoyl-tripeptide--D-alanyl-D-alanine ligase: murF (V8V93_18780).
  UDP-N-acetylmuramoyl-L-alanyl-D-glutamyl-6-carboxy-L-lysyl-D-alanyl-D-alanine <=> Undecaprenyl-diphospho-N-acetylmuramoyl-L-alanyl-D-glutamyl-meso-2,6-diaminopimeloyl-D-alanyl-D-alanine. UDP-N-acetylmuramoyl-L-alanyl-D-glutamyl-6-carboxy-L-lysyl-D-alanyl-D-alanine + di-trans,poly-cis-Undecaprenyl phosphate <=> UMP + Undecaprenyl-diphospho-N-acetylmuramoyl-L-alanyl-D-glutamyl-meso-2,6-diaminopimeloyl-D-alanyl-D-alanine (R05630, EC 2.7.8.13). Catalysed by phospho-N-acetylmuramoyl-pentapeptide-transferase: mraY (V8V93_18785).
  Undecaprenyl-diphospho-N-acetylmuramoyl-L-alanyl-D-glutamyl-meso-2,6-diaminopimeloyl-D-alanyl-D-alanine <=> Undecaprenyl-diphospho-N-acetylmuramoyl-(N-acetylglucosamine)-L-alanyl-D-glutamyl-meso-2,6-diaminopimeloyl-D-alanyl-D-alanine. Undecaprenyl-diphospho-N-acetylmuramoyl-L-alanyl-D-glutamyl-meso-2,6-diaminopimeloyl-D-alanyl-D-alanine + UDP-N-acetyl-alpha-D-glucosamine <=> Undecaprenyl-diphospho-N-acetylmuramoyl-(N-acetylglucosamine)-L-alanyl-D-glutamyl-meso-2,6-diaminopimeloyl-D-alanyl-D-alanine + UDP (R05032, EC 2.4.1.227). Catalysed by UDP-N-acetylglucosamine--N-acetylmuramyl-(pentapeptide) pyrophosphoryl-undecaprenol N-acetylglucosamine transferase: murG (V8V93_18800).
  UDP-glucose <=> D-Glucose 1-phosphate. UDP-glucose + H2O <=> UMP + D-Glucose 1-phosphate (R00287, EC 3.6.1.9). Catalysed by nucleoside triphosphate diphosphatase: mazG.
  D-Glucuronolactone <=> D-Glucarate. D-Glucuronolactone + NAD+ + 2 H2O <=> D-Glucarate + NADH + H+ (R02957, EC 1.2.1.3). Catalysed by aldehyde dehydrogenase (NAD+): V8V93_11475.
  O-Succinyl-L-homoserine <=> 2-Oxobutanoate. O-Succinyl-L-homoserine + H2O <=> 2-Oxobutanoate + Succinate + Ammonia (R00999, EC 2.5.1.48). Catalysed by cystathionine gamma-synthase: V8V93_01735.
  O-Succinyl-L-homoserine <=> L-Homocysteine. O-Succinyl-L-homoserine + Hydrogen sulfide <=> L-Homocysteine + Succinate (R01288, EC 2.5.1.48). Catalysed by cystathionine gamma-synthase: V8V93_01735.
  Indole-3-acetaldehyde <=> Indole-3-acetate. Indole-3-acetaldehyde + NAD+ + H2O <=> Indole-3-acetate + NADH + H+ (R02678, EC 1.2.1.3). Catalysed by aldehyde dehydrogenase (NAD+): V8V93_11475.
  Nicotinate D-ribonucleotide <=> Deamino-NAD+. Deamino-NAD+ + H2O <=> AMP + Nicotinate D-ribonucleotide (R03004, EC 3.6.1.9). Catalysed by nucleoside triphosphate diphosphatase: mazG.
  Nicotinate D-ribonucleotide <=> Nicotinate D-ribonucleoside. Nicotinate D-ribonucleotide + H2O <=> Nicotinate D-ribonucleoside + Orthophosphate (R03346, EC 3.1.3.5). Catalysed by 5'/3'-nucleotidase: surE.
  dGDP <=> dGTP. dGTP + Pyruvate <=> dGDP + Phosphoenolpyruvate (R01858, EC 2.7.1.40). Catalysed by pyruvate kinase: pyk.
  dGDP <=> dGMP. ATP + dGMP <=> ADP + dGDP (R02090, EC 2.7.4.8). Catalysed by guanylate kinase: gmk.
  dCDP <=> dCMP. ATP + dCMP <=> ADP + dCDP (R01665, EC 2.7.4.25). Catalysed by CMP/dCMP kinase: cmk.
  4-Methyl-2-oxopentanoate <=> 3-Methylbutanoyl-CoA. 4-Methyl-2-oxopentanoate + CoA + 2 Oxidized ferredoxin <=> 3-Methylbutanoyl-CoA + CO2 + 2 Reduced ferredoxin + H+ (R08566, EC 1.2.7.7). Catalysed by 2-oxoisovalerate/pyruvate ferredoxin oxidoreductase gamma subunit: V8V93_07190.
  L-Alanine <=> Pyruvate. L-Alanine + NAD+ + H2O <=> Pyruvate + Ammonia + NADH + H+ (R00396, EC 1.4.1.1). Catalysed by alanine dehydrogenase: ald (V8V93_00825).
  L-Alanine <=> D-Alanine (R00401, EC 5.1.1.1). Catalysed by alanine racemase: alr (V8V93_19440).
  Formate <=> CO2. Formate + NAD+ <=> H+ + CO2 + NADH (R00519, EC 1.17.1.9). Catalysed by formate dehydrogenase major subunit: fdnG (V8V93_06930), fdnG (V8V93_10940), fdnG (V8V93_12995), fdnG (V8V93_18135); formate dehydrogenase iron-sulfur subunit: V8V93_07060, V8V93_18310.
  Indole <=> L-Tryptophan. L-Serine + Indole <=> L-Tryptophan + H2O (R00674, EC 4.2.1.20). Catalysed by tryptophan synthase alpha chain: trpA.
  Thymine <=> Thymidine. Thymidine + Orthophosphate <=> Thymine + 2-Deoxy-D-ribose 1-phosphate (R01570, EC 2.4.2.4). Catalysed by thymidine phosphorylase: deoA (V8V93_03025).
  dTTP <=> dTMP. dTTP + H2O <=> dTMP + Diphosphate (R11323, EC 3.6.1.9). Catalysed by nucleoside triphosphate diphosphatase: mazG.
  Thymidine <=> dTMP. dTMP + H2O <=> Thymidine + Orthophosphate (R01569, EC 3.1.3.5). Catalysed by 5'/3'-nucleotidase: surE.
  (S)-Ureidoglycine <=> (S)-Ureidoglycolate. (S)-Ureidoglycine + H2O <=> (S)-Ureidoglycolate + Ammonia (R05554, EC 3.5.3.26). Catalysed by (S)-ureidoglycine aminohydrolase: allE (V8V93_06025).
  3-Dehydrosphinganine <=> Oxidized ceramide. 3-Dehydrosphinganine + Acyl-CoA <=> Oxidized ceramide + CoA (R13552, EC 2.3.1.-). Catalysed by bacterial ceramide synthase: V8V93_16545.
  N-Carbamoylputrescine <=> Putrescine. N-Carbamoylputrescine + H2O <=> Putrescine + CO2 + Ammonia (R01152, EC 3.5.1.53). Catalysed by N-carbamoylputrescine amidase: aguB (V8V93_15320).
  4-Aminobutyraldehyde <=> 4-Aminobutanoate. 4-Aminobutyraldehyde + NADP+ + H2O <=> 4-Aminobutanoate + NADPH + H+ (R01986, EC 1.2.1.3). Catalysed by aldehyde dehydrogenase (NAD+): V8V93_11475.
  4-Aminobutyraldehyde <=> 4-Aminobutanoate. 4-Aminobutyraldehyde + NAD+ + H2O <=> 4-Aminobutanoate + NADH + H+ (R02549, EC 1.2.1.3). Catalysed by aldehyde dehydrogenase (NAD+): V8V93_11475.
  N-Methylhydantoin <=> N-Carbamoylsarcosine. ATP + N-Methylhydantoin + 2 H2O <=> ADP + Orthophosphate + N-Carbamoylsarcosine (R03187, EC 3.5.2.14). Catalysed by N-methylhydantoinase B: V8V93_09420.
  sn-Glycerol 3-phosphate <=> Glycerol. ATP + Glycerol <=> ADP + sn-Glycerol 3-phosphate (R00847, EC 2.7.1.30). Catalysed by glycerol kinase: glpK (V8V93_17545).
  sn-Glycerol 3-phosphate <=> Glycerone phosphate. sn-Glycerol 3-phosphate + FAD <=> Glycerone phosphate + FADH2 (R00848, EC 1.1.5.3). Catalysed by glycerol-3-phosphate dehydrogenase: glpA (V8V93_17565); glycerol-3-phosphate dehydrogenase subunit B: glpB (V8V93_17560).
  sn-Glycerol 3-phosphate <=> 1-Acyl-sn-glycerol 3-phosphate. Acyl phosphate + sn-Glycerol 3-phosphate <=> 1-Acyl-sn-glycerol 3-phosphate + Orthophosphate (R12241, EC 2.3.1.275). Catalysed by acyl phosphate:glycerol-3-phosphate acyltransferase: plsY (V8V93_15505).
  Ethanolamine <=> Acetaldehyde. Ethanolamine <=> Acetaldehyde + Ammonia (R00749, EC 4.3.1.7). Catalysed by ethanolamine ammonia-lyase small subunit: eutC (V8V93_17385).
  CDP-diacylglycerol <=> Phosphatidylglycerophosphate. CDP-diacylglycerol + sn-Glycerol 3-phosphate <=> CMP + Phosphatidylglycerophosphate (R01801, EC 2.7.8.5). Catalysed by CDP-diacylglycerol---glycerol-3-phosphate 3-phosphatidyltransferase: pgsA (V8V93_10610).
  CDP-diacylglycerol + Phosphatidylglycerol <=> Cardiolipin. Phosphatidylglycerol + CDP-diacylglycerol <=> Cardiolipin + CMP (R02030, EC 2.7.8.41). Catalysed by cardiolipin synthase (CMP-forming): pgsA (V8V93_10860).
  Cardiolipin <=> Phosphatidylglycerol. 2 Phosphatidylglycerol <=> Cardiolipin + Glycerol (R07390, EC 2.7.8.-). Catalysed by cardiolipin synthase A/B: cls (V8V93_10745).
  Tetrathionate <=> Thiosulfate. Tetrathionate + 2 e- <=> 2 Thiosulfate (R10150). Catalysed by tetrathionate reductase subunit C: nrfD (V8V93_07180).
  Trithionate <=> HSO3-. Trithionate + HO- + NAD+ + 2 H2O <=> 3 HSO3- + NADH + H+ (R00295, EC 1.8.1.22). Catalysed by dissimilatory sulfite reductase alpha subunit: dsrA.
  L-Asparagine <=> L-Aspartate. ATP + L-Aspartate + L-Glutamine + H2O <=> AMP + Diphosphate + L-Asparagine + L-Glutamate (R00578, EC 6.3.5.4). Catalysed by asparagine synthase (glutamine-hydrolysing): asnB (V8V93_16555), asnB (V8V93_16615).
  ITP <=> IMP. ITP + H2O <=> IMP + Diphosphate (R00720, EC 3.6.1.66). Catalysed by XTP/dITP diphosphohydrolase: rdgB; nucleoside triphosphate diphosphatase: mazG.
  ITP <=> IDP. ATP + IDP <=> ADP + ITP (R00722, EC 2.7.4.6). Catalysed by nucleoside-diphosphate kinase: ndk.
  Deoxycytidine <=> dCMP. dCMP + H2O <=> Deoxycytidine + Orthophosphate (R01664, EC 3.1.3.5). Catalysed by 5'/3'-nucleotidase: surE.
  Butanoylphosphate <=> Butanoic acid. ATP + Butanoic acid <=> ADP + Butanoylphosphate (R01688, EC 2.7.2.7). Catalysed by butyrate kinase: buk (V8V93_01895), buk (V8V93_07210).
  O-Acetyl-L-homoserine <=> L-Homocysteine. O-Acetyl-L-homoserine + Thiosulfate + Thioredoxin + H+ <=> L-Homocysteine + Sulfite + Thioredoxin disulfide + Acetate (R02026). Catalysed by cystathionine gamma-synthase: V8V93_01735.
  Imidazole-4-acetaldehyde <=> Imidazole-4-acetate. Imidazole-4-acetaldehyde + NAD+ + H2O <=> Imidazole-4-acetate + NADH + H+ (R04065, EC 1.2.1.3). Catalysed by aldehyde dehydrogenase (NAD+): V8V93_11475.
  (S)-Lactaldehyde <=> (S)-Lactate. (S)-Lactaldehyde + NAD+ + H2O <=> (S)-Lactate + NADH + H+ (R01446, EC 1.2.1.22). Catalysed by lactaldehyde dehydrogenase / glycolaldehyde dehydrogenase: aldA.
  Nicotinamide-beta-riboside <=> Nicotinamide D-ribonucleotide. Nicotinamide D-ribonucleotide + H2O <=> Nicotinamide-beta-riboside + Orthophosphate (R02323, EC 3.1.3.5). Catalysed by 5'/3'-nucleotidase: surE.
  Nicotinamide D-ribonucleotide <=> NAD+. NAD+ + H2O <=> AMP + Nicotinamide D-ribonucleotide (R00103, EC 3.6.1.9). Catalysed by nucleoside triphosphate diphosphatase: mazG.
  Nicotinamide D-ribonucleotide <=> NAD+. ATP + Nicotinamide D-ribonucleotide <=> Diphosphate + NAD+ (R00137, EC 2.7.7.18). Catalysed by nicotinate-nucleotide adenylyltransferase: nadD.
  Deoxyuridine <=> dUMP. dUMP + H2O <=> Deoxyuridine + Orthophosphate (R02102, EC 3.1.3.5). Catalysed by 5'/3'-nucleotidase: surE.
  Deoxyuridine <=> Uracil. Deoxyuridine + Orthophosphate <=> Uracil + 2-Deoxy-D-ribose 1-phosphate (R02484, EC 2.4.2.4). Catalysed by thymidine phosphorylase: deoA.
  2-Deoxy-D-ribose 5-phosphate <=> D-Glyceraldehyde 3-phosphate. 2-Deoxy-D-ribose 5-phosphate <=> D-Glyceraldehyde 3-phosphate + Acetaldehyde (R01066, EC 4.1.2.4). Catalysed by deoxyribose-phosphate aldolase: deoC (V8V93_03020).
  3-Oxoacyl-[acyl-carrier protein] <=> (3R)-3-Hydroxyacyl-[acyl-carrier protein]. (3R)-3-Hydroxyacyl-[acyl-carrier protein] + NADP+ <=> 3-Oxoacyl-[acyl-carrier protein] + NADPH + H+ (R02767, EC 1.1.1.100). Catalysed by 3-oxoacyl-[acyl-carrier protein] reductase: V8V93_13350, fabG.
  (3R)-3-Hydroxyacyl-[acyl-carrier protein] <=> trans-2,3-Dehydroacyl-[acyl-carrier protein]. (3R)-3-Hydroxyacyl-[acyl-carrier protein] <=> trans-2,3-Dehydroacyl-[acyl-carrier protein] + H2O (R10208, EC 4.2.1.59). Catalysed by 3-hydroxyacyl-[acyl-carrier-protein] dehydratase: fabZ.
  UDP-N-acetylmuramoyl-L-alanine <=> UDP-N-acetylmuramoyl-L-alanyl-D-glutamate. ATP + UDP-N-acetylmuramoyl-L-alanine + D-Glutamate <=> ADP + Orthophosphate + UDP-N-acetylmuramoyl-L-alanyl-D-glutamate (R02783, EC 6.3.2.9). Catalysed by UDP-N-acetylmuramoylalanine--D-glutamate ligase: murD (V8V93_18790).
  UDP-N-acetylmuramoyl-L-alanyl-gamma-D-glutamyl-L-lysine <=> UDPMurNAc(oyl-L-Ala-D-gamma-Glu-L-Lys-D-Ala-D-Ala). ATP + UDP-N-acetylmuramoyl-L-alanyl-gamma-D-glutamyl-L-lysine + D-Alanyl-D-alanine <=> ADP + Orthophosphate + UDPMurNAc(oyl-L-Ala-D-gamma-Glu-L-Lys-D-Ala-D-Ala) (R04573, EC 6.3.2.10). Catalysed by UDP-N-acetylmuramoyl-tripeptide--D-alanyl-D-alanine ligase: murF.
  UDPMurNAc(oyl-L-Ala-D-gamma-Glu-L-Lys-D-Ala-D-Ala) <=> MurAc(oyl-L-Ala-D-gamma-Glu-L-Lys-D-Ala-D-Ala)-diphospho-undecaprenol. UDPMurNAc(oyl-L-Ala-D-gamma-Glu-L-Lys-D-Ala-D-Ala) + di-trans,poly-cis-Undecaprenyl phosphate <=> UMP + MurAc(oyl-L-Ala-D-gamma-Glu-L-Lys-D-Ala-D-Ala)-diphospho-undecaprenol (R05629, EC 2.7.8.13). Catalysed by phospho-N-acetylmuramoyl-pentapeptide-transferase: mraY.
  MurAc(oyl-L-Ala-D-gamma-Glu-L-Lys-D-Ala-D-Ala)-diphospho-undecaprenol <=> Undecaprenyl-diphospho-N-acetylmuramoyl-(N-acetylglucosamine)-L-alanyl-gamma-D-glutamyl-L-lysyl-D-alanyl-D-alanine. MurAc(oyl-L-Ala-D-gamma-Glu-L-Lys-D-Ala-D-Ala)-diphospho-undecaprenol + UDP-N-acetyl-alpha-D-glucosamine <=> Undecaprenyl-diphospho-N-acetylmuramoyl-(N-acetylglucosamine)-L-alanyl-gamma-D-glutamyl-L-lysyl-D-alanyl-D-alanine + UDP (R05662, EC 2.4.1.227). Catalysed by UDP-N-acetylglucosamine--N-acetylmuramyl-(pentapeptide) pyrophosphoryl-undecaprenol N-acetylglucosamine transferase: murG.
  XTP <=> Xanthosine 5'-phosphate. XTP + H2O <=> Xanthosine 5'-phosphate + Diphosphate (R02720, EC 3.6.1.66). Catalysed by XTP/dITP diphosphohydrolase: rdgB.
  UDP-N-acetylmuramoyl-L-alanine <=> UDP-N-acetylmuramate. ATP + UDP-N-acetylmuramate + L-Alanine <=> ADP + Orthophosphate + UDP-N-acetylmuramoyl-L-alanine (R03193, EC 6.3.2.8). Catalysed by UDP-N-acetylmuramate--alanine ligase: murC (V8V93_18805).
  O-Acetyl-L-homoserine <=> L-Cystathionine. O-Acetyl-L-homoserine + L-Cysteine <=> L-Cystathionine + Acetate (R03217, EC 2.5.1.48). Catalysed by cystathionine gamma-synthase: V8V93_01735.
  4-Trimethylammoniobutanal <=> 4-Trimethylammoniobutanoate. 4-Trimethylammoniobutanal + NAD+ + H2O <=> 4-Trimethylammoniobutanoate + NADH + H+ (R03283, EC 1.2.1.3). Catalysed by aldehyde dehydrogenase (NAD+): V8V93_11475.
  3'-AMP <=> Adenosine. 3'-AMP + H2O <=> Adenosine + Orthophosphate (R01562, EC 3.1.3.6). Catalysed by 5'/3'-nucleotidase: surE.
  3'-UMP <=> Uridine. 3'-UMP + H2O <=> Uridine + Orthophosphate (R01877, EC 3.1.3.6). Catalysed by 5'/3'-nucleotidase: surE.
  Carbamate <=> Carbamoyl phosphate. ATP + Carbamate <=> ADP + Carbamoyl phosphate (R01395, EC 6.3.5.5). Catalysed by carbamoyl-phosphate synthase large subunit: carB; carbamoyl-phosphate synthase small subunit: carA.
  D-Allose 6-phosphate <=> D-Allulose 6-phosphate (R09030, EC 5.3.1.6). Catalysed by ribose 5-phosphate isomerase B: rpiB.
  Hydrogen selenide <=> Selenophosphoric acid. ATP + Hydrogen selenide + H2O <=> AMP + Selenophosphoric acid + Orthophosphate (R03595, EC 2.7.9.3). Catalysed by selenide, water dikinase: selD (V8V93_03510).
  Selenophosphoric acid <=> L-Selenocysteinyl-tRNA(Sec). L-Seryl-tRNA(Sec) + Selenophosphoric acid <=> L-Selenocysteinyl-tRNA(Sec) + Orthophosphate (R08219, EC 2.9.1.1). Catalysed by L-seryl-tRNA(Ser) seleniumtransferase: selA (V8V93_14885).
  Glutaminyl-tRNA <=> L-Glutamine. ATP + L-Glutamine + tRNA(Gln) <=> AMP + Diphosphate + Glutaminyl-tRNA (R03652, EC 6.1.1.18). Catalysed by glutaminyl-tRNA synthetase: V8V93_18430.
  Glutaminyl-tRNA <=> L-Glutamyl-tRNA(Gln). Glutaminyl-tRNA + L-Glutamate + Orthophosphate + ADP <=> L-Glutamyl-tRNA(Gln) + L-Glutamine + ATP + H2O (R03905, EC 6.3.5.7). Catalysed by aspartyl-tRNA(Asn)/glutamyl-tRNA(Gln) amidotransferase subunit A: gatA (V8V93_08725); aspartyl-tRNA(Asn)/glutamyl-tRNA(Gln) amidotransferase subunit B: gatB (V8V93_09750); aspartyl-tRNA(Asn)/glutamyl-tRNA(Gln) amidotransferase subunit C: gatC (V8V93_08720).
  3'-CMP <=> Cytidine. 3'-CMP + H2O <=> Cytidine + Orthophosphate (R02370, EC 3.1.3.6). Catalysed by 5'/3'-nucleotidase: surE.
  5-Hydroxyindoleacetaldehyde <=> 5-Hydroxyindoleacetate. 5-Hydroxyindoleacetaldehyde + NAD+ + H2O <=> 5-Hydroxyindoleacetate + H+ + NADH (R04903, EC 1.2.1.3). Catalysed by aldehyde dehydrogenase (NAD+): V8V93_11475.
  L-Selenocysteine <=> L-Selenocystathionine. O-Phosphorylhomoserine + L-Selenocysteine <=> L-Selenocystathionine + Orthophosphate (R04944, EC 2.5.1.48). Catalysed by cystathionine gamma-synthase: V8V93_01735.
  L-Selenomethionine <=> Selenomethionyl-tRNA(Met). ATP + L-Selenomethionine + tRNA(Met) <=> AMP + Diphosphate + Selenomethionyl-tRNA(Met) (R04773, EC 6.1.1.10). Catalysed by methionyl-tRNA synthetase: metG (V8V93_14820).
  L-Selenocysteine <=> L-Selenocystathionine. O-Succinyl-L-homoserine + L-Selenocysteine <=> L-Selenocystathionine + Succinate (R04946, EC 2.5.1.48). Catalysed by cystathionine gamma-synthase: V8V93_01735.
  Guanosine 3'-phosphate <=> Guanosine. Guanosine 3'-phosphate + H2O <=> Guanosine + Orthophosphate (R02148, EC 3.1.3.6). Catalysed by 5'/3'-nucleotidase: surE.
  trans-3-Chloroacrylic acid <=> trans-3-Chloroallyl aldehyde. trans-3-Chloroallyl aldehyde + H2O <=> trans-3-Chloroacrylic acid + 2 H+ (R05237, EC 1.2.1.3). Catalysed by aldehyde dehydrogenase (NAD+): V8V93_11475.
  cis-3-Chloroacrylic acid <=> cis-3-Chloroallyl aldehyde. cis-3-Chloroallyl aldehyde + H2O <=> cis-3-Chloroacrylic acid + 2 H+ (R05238, EC 1.2.1.3). Catalysed by aldehyde dehydrogenase (NAD+): V8V93_11475.
  Chloroacetic acid <=> Chloroacetaldehyde. Chloroacetaldehyde + NAD+ + H2O <=> Chloroacetic acid + NADH + H+ (R05286, EC 1.2.1.3). Catalysed by aldehyde dehydrogenase (NAD+): V8V93_11475.
  Cobalt-precorrin 3 <=> Cobalt-precorrin 4. Cobalt-precorrin 3 + S-Adenosyl-L-methionine <=> Cobalt-precorrin 4 + S-Adenosyl-L-homocysteine (R05809, EC 2.1.1.131). Catalysed by precorrin-3B C17-methyltransferase / cobalt-factor III methyltransferase: cobJ.
  (S)-2-Aminobutanoate <=> 2-Oxobutanoate. (S)-2-Aminobutanoate + 2-Oxoglutarate <=> 2-Oxobutanoate + L-Glutamate (R10991, EC 2.6.1.42). Catalysed by branched-chain amino acid aminotransferase: V8V93_13430.
  Acyl-[acyl-carrier protein] <=> Acyl phosphate. Acyl-[acyl-carrier protein] + Orthophosphate <=> Acyl phosphate + Acyl-carrier protein (R12240, EC 2.3.1.274). Catalysed by phosphate acyltransferase: plsX (V8V93_18870).
  Acyl-[acyl-carrier protein] + Malonyl-[acyl-carrier protein] <=> 3-Oxoacyl-[acyl-carrier protein] + CO2 + Acyl-carrier protein (R02768, EC 2.3.1.179). Catalysed by 3-oxoacyl-[acyl-carrier-protein] synthase II: fabF.

[Other genes on the map]
  atpB (V8V93_03525): F-type H+-transporting ATPase subunit a [K02108]
  V8V93_03520: ATP synthase F0 subunit C [K02110]
  atpA (V8V93_04065): F-type H+/Na+-transporting ATPase subunit alpha [K02111; EC 7.1.2.2, 7.2.2.1]
  atpD (V8V93_04055): F-type H+/Na+-transporting ATPase subunit beta [K02112; EC 7.1.2.2, 7.2.2.1]
  atpH (V8V93_04070): F-type H+-transporting ATPase subunit delta [K02113]
  V8V93_04060: F0F1 ATP synthase subunit gamma [K02115]
  ctaD (V8V93_06855): cytochrome c oxidase subunit I [K02274; EC 7.1.1.9]
  coxB (V8V93_06870): cytochrome c oxidase subunit II [K02275; EC 7.1.1.9]
  V8V93_06860: cytochrome c oxidase subunit 3 family protein [K02276; EC 7.1.1.9]
  waaF (V8V93_04035): lipopolysaccharide heptosyltransferase II [K02843; EC 2.4.99.24]
  mrdA (V8V93_04095): penicillin-binding protein 2 [K05515; EC 3.4.16.4]
  V8V93_16550: NAD(P)-dependent oxidoreductase [K28561; EC 1.-.-.-]

Name of this pathway: Metabolic pathways - Pseudodesulfovibrio methanolicus
KEGG pathway pmen01100

[Modules complete in this genome]
  Lysine biosynthesis, DAP aminotransferase pathway, aspartate => lysine (M00527)
  Valine/isoleucine biosynthesis, pyruvate => valine / 2-oxobutanoate => isoleucine (M00019)
  Cysteine biosynthesis, serine => cysteine (M00021)
  Tryptophan biosynthesis, chorismate => tryptophan (M00023)
  Ornithine biosynthesis, glutamate => ornithine (M00028)
  Adenine ribonucleotide biosynthesis, IMP => ADP,ATP (M00049)
  Pyrimidine ribonucleotide biosynthesis, UMP => UDP/UTP,CDP/CTP (M00052)
  CMP-KDO biosynthesis, ribulose-5P => CMP-KDO (M00063)
  ADP-LDmanHep biosynthesis, sedoheptulose-7P => ADP-LDmanHep (M00064)
  NADH:quinone oxidoreductase, prokaryotes (M00144)
  Citrate cycle, first carbon oxidation, oxaloacetate => 2-oxoglutarate (M00010)
  Glycolysis, core module involving three-carbon compounds (M00002)
  Glycolysis (Embden-Meyerhof pathway), glucose => pyruvate (M00001)
  Pentose phosphate pathway, non-oxidative phase, fructose-6P => ribose-5P (M00007)
  Proline biosynthesis, glutamate => proline (M00015)
  C5 isoprenoid biosynthesis, non-mevalonate pathway (M00096)
  Cytochrome c oxidase, prokaryotes (M00155)
  UDP-Glc biosynthesis, Glc => UDP-Glc (M00549)
  Galactose degradation, Leloir pathway, galactose => alpha-D-glucose-1P (M00632)
  F-type ATPase, prokaryotes and chloroplasts (M00157)
  Phosphate acetyltransferase-acetate kinase pathway, acetyl-CoA => acetate (M00579)
  Leucine biosynthesis, 2-oxoisovalerate => 2-oxoisocaproate (M00432)
  Fatty acid biosynthesis, elongation (M00083)
  Pyruvate oxidation, pyruvate => acetyl-CoA (M00307)
  Phosphatidylethanolamine (PE) biosynthesis, PA => PS => PE (M00093)
  Heme biosynthesis, archaea, siroheme => heme (M00847)
  dTDP-L-Rha biosynthesis, Glc-1P => dTDP-L-Rha (M00793)
  Lipoic acid biosynthesis, plants and bacteria, octanoyl-ACP => dihydrolipoyl-E2/H (M00881)
  Proline metabolism (M00972)
  UDP-GlcNAc biosynthesis, prokaryotes, Fru-6P => UDP-GlcNAc (M00909)
  Thiamine salvage pathway, HMP/HET => TMP (M00899)
  UDP-MurNAc biosynthesis, Fru-6P => UDP-MurNAc (M00995)
  UDP-GlcA/GalA biosynthesis, UDP-Glc => UDP-GlcA => UDP-GalA (M00999)
  UDP-ManNAcA biosynthesis, UDP-GlcNAc => UDP-ManNAcA (M01014)
  UDP-Galf biosynthesis, UDP-Glc => UDP-Galf (M01004)
